SRR9205921.asm1 (Gibbons-Lab/2021_microbiome_course_data): Carbohydrate Metabolism
Organism: an organism or community that the file does not name
7 reactions and 4 genes.
The model file names no subsystems; reactions are grouped by the subsystem or pathway that their identifiers have in BiGG, VMH, KEGG or MetaCyc, so a group may be only a fragment of its pathway.

reaction | equation | compartment | EC | gene rule | PMID
Acetate CoA ligase AMP-forming | Acetate + ATP => Acetyl adenylate + Diphosphate | cytosol | - | k141_120_36 | -
Acetyl adenylate CoA ligase AMP-forming | Acetyl adenylate + CoA <=> Acetyl-CoA + AMP | cytosol | - | k141_120_36 | -
Alpha-D-Glucose 1-epimerase | D-Glucose <=> Beta-D-Glucose | cytosol | - | - | -
ATP D-glucose 6-phosphotransferase | ATP + Beta-D-Glucose => ADP + Beta D glucose 6 phosphate + H+ | cytosol | - | k141_47_12 | -
Aldose 1-epimerase | Alpha D-glucose <=> D-Glucose | cytosol | 5.1.3.3 | k141_135_15 | -
Hexokinase (D-glucose:ATP) | ATP + D-Glucose => ADP + D-Glucose 6-phosphate + H+ | cytosol | - | k141_47_12 | -
Ribokinase reversible | ATP + D-Ribose => ADP + Alpha-D-Ribose 5-phosphate + H+ | cytosol | - | k141_141_24 | -